One subsystem of AGORA 1.03 Bifidobacterium animalis lactis V9, a genome-scale metabolic model of Bifidobacterium animalis lactis V9: 11 reactions and 11 genes.

1. 3-deoxy-D-arabino-heptulosonate 7-phosphate synthetase, EC 2.5.1.54
   D-Erythrose 4-phosphate + H2O + Phosphoenolpyruvate → 2-Dehydro-3-deoxy-D-arabino-heptonate 7-phosphate + phosphate  (cytosol)
   Genes: 573236.5.peg.356 or 573236.5.peg.354

2. 3-dehydroquinate synthase, EC 4.2.3.4
   2-Dehydro-3-deoxy-D-arabino-heptonate 7-phosphate → 3-Dehydroquinate + phosphate  (cytosol)
   Genes: 573236.5.peg.942

3. 3-dehydroquinate dehydratase, irreversible, EC 4.2.1.10
   3-Dehydroquinate → 3-Dehydroshikimate + H2O  (cytosol)
   Genes: 573236.5.peg.941

4. shikimate dehydrogenase, EC 1.1.1.25, 1.1.1.282
   3-Dehydroshikimate + H+ + NADPH ⇌ NADP+ + Shikimate  (cytosol)
   Genes: 573236.5.peg.859

5. shikimate kinase, EC 2.7.1.71
   ATP + Shikimate → ADP + H+ + Shikimate 5-phosphate  (cytosol)
   Genes: 573236.5.peg.942

6. 3-phosphoshikimate 1-carboxyvinyltransferase, EC 2.5.1.19
   Phosphoenolpyruvate + Shikimate 5-phosphate ⇌ 5-O-(1-Carboxyvinyl)-3-phosphoshikimate + phosphate  (cytosol)
   Genes: 573236.5.peg.983

7. chorismate synthase, EC 4.2.3.5
   5-O-(1-Carboxyvinyl)-3-phosphoshikimate → chorismate + phosphate  (cytosol)
   Genes: 573236.5.peg.943

8. chorismate mutase, EC 5.4.99.5
   chorismate → Prephenate  (cytosol)
   Genes: 573236.5.peg.1472

9. L-arogenate:2-oxoglutarate aminotransferase
   L-Arogenate + Oxaloacetate ⇌ L-aspartate(1-) + Prephenate  (cytosol)
   Genes: 573236.5.peg.266

10. prephenate dehydratase, EC 4.2.1.51, 4.2.1.91
   H+ + Prephenate → CO2 + H2O + keto-phenylpyruvate  (cytosol)
   Genes: 573236.5.peg.1163

11. Phenylalanine Transaminase, EC 2.6.1.1, 2.6.1.5, 2.6.1.57
   2-Oxoglutarate + L-phenylalanine ⇌ L-glutamate(1-) + keto-phenylpyruvate  (cytosol)
   Genes: 573236.3.peg.1223

Subsystem: Phenylalanine metabolism